# Cardiolipin Biosynthesis CL(11:0/14:0/17:0/19:0) (SMP0184010, PW185702)

Organism: Homo sapiens
Category: Metabolite Pathway / Metabolic

## Summary
Cardiolipin (CL) is an important component of the inner mitochondrial membrane where it constitutes about 20% of the total lipid composition. It is essential for the optimal function of numerous enzymes that are involved in mitochondrial energy metabolism (Wikipedia). Cardiolipin biosynthesis occurs mainly in the mitochondria, but there also exists an alternative synthesis route for CDP-diacylglycerol that takes place in the endoplasmic reticulum. This second route may supplement this pathway. All membrane-localized enzymes are coloured dark green in the image. First, dihydroxyacetone phosphate (or glycerone phosphate) from glycolysis is used by the cytosolic enzyme glycerol-3-phosphate dehydrogenase [NAD(+)] to synthesize sn-glycerol 3-phosphate. Second, the mitochondrial outer membrane enzyme glycerol-3-phosphate acyltransferase esterifies an acyl-group to the sn-1 position of sn-glycerol 3-phosphate to form 1-acyl-sn-glycerol 3-phosphate (lysophosphatidic acid or LPA). Third, the enzyme 1-acyl-sn-glycerol-3-phosphate acyltransferase converts LPA into phosphatidic acid (PA or 1,2-diacyl-sn-glycerol 3-phosphate) by esterifying an acyl-group to the sn-2 position of the glycerol backbone. PA is then transferred to the inner mitochondrial membrane to continue cardiolipin synthesis. Fourth, magnesium-dependent phosphatidate cytidylyltransferase catalyzes the conversion of PA into CDP-diacylglycerol. Fifth, CDP-diacylglycerol--glycerol-3-phosphate 3-phosphatidyltransferase synthesizes phosphatidylglycerophosphate (PGP). Sixth, phosphatidylglycerophosphatase and protein-tyrosine phosphatase dephosphorylates PGP to form phosphatidylglycerol (PG). Last, cardiolipin synthase catalyzes the synthesis of cardiolipin by transferring a phosphatidyl group from a second CDP-diacylglycerol to PG. It requires a divalent metal cation cofactor.

## References
PMID 16678169, PMID 21173190, PMID 22409430, PMID 18238778, PMID 16460752, PMID 24549054, PMID 7772607, PMID 14702039, PMID 17974005